One subsystem of AGORA2 Escherichia coli P0299917 2, a genome-scale metabolic model of Escherichia coli P0299917 2, version 2.01: 11 reactions and 13 genes.

reaction | equation | compartment | EC | gene rule | PMID
Acetoacetyl Coenzyme A:Acetate Coa-Transferase | Acetoacetate + ATP + CoA → Acetoacetyl-CoA + AMP + Diphosphate | cytosol | 6.2.1.16 | unknown gene and ECP02999172_RS10980 | -
Methylmalonyl-CoA mutase | Succinyl-CoA ⇌ (R)-methylmalonyl-CoA(5-) | cytosol | 5.4.99.2 | ECP02999172_RS16610 | -
2-Oxobutanoate formate lyase | 2-Oxobutanoate + CoA → Formate + Propanoyl-CoA | cytosol | 2.3.1.54 | (ECP02999172_RS17850 or ECP02999172_RS22600 or ECP02999172_RS04980) or ECP02999172_RS17850 | -
2-Methylcitrate Synthase | H2O + Oxaloacetate + Propanoyl-CoA → 2-methylcitrate(3-) + CoA + H+ | cytosol | 2.3.3.5 | ECP02999172_RS01685 | -
2-methylcitrate dehydratase | 2-methylcitrate(3-) → (Z)-but-2-ene-1,2,3-tricarboxylate + H2O | cytosol | 4.2.1.79 | ECP02999172_RS01690 | -
2-methylisocitrate dehydratase | (Z)-but-2-ene-1,2,3-tricarboxylate + H2O → (2S,3R)-3-hydroxybutane-1,2,3-tricarboxylate | cytosol | 4.2.1.99 | - | -
methylisocitrate lyase | (2S,3R)-3-hydroxybutane-1,2,3-tricarboxylate ⇌ Pyruvate + Succinate | cytosol | 4.1.3.30 | ECP02999172_RS01680 | -
Phosphate acetyltransferase | phosphate + Propanoyl-CoA → CoA + Propanoyl phosphate | cytosol | 2.3.1.8 | ECP02999172_RS13510 | -
Propionate kinase | ADP + Propanoyl phosphate ⇌ ATP + Propionate | cytosol | 2.7.2.1 | (ECP02999172_RS17855 or ECP02999172_RS13505) or ECP02999172_RS17855 | -
Acetate Coenzyme A Ligase (ADP-Forming) | ATP + CoA + Propionate → ADP + phosphate + Propanoyl-CoA | cytosol | 6.2.1.13 | ECP02999172_RS01695 and ECP02999172_RS23180 | -
Acetyl Coenzyme A Synthase (Propionate) | ATP + CoA + Propionate → AMP + Propanoyl-CoA + Diphosphate | cytosol | 6.2.1.17 | ECP02999172_RS01695 | -

Subsystem: Propanoate metabolism